Staphylococcus aureus subsp. aureus MSSA476 SEED model (ModelSEED/ProjectNotebooks): Histidine Degradation
Organism: Staphylococcus aureus subsp. aureus MSSA476
4 reactions and 4 genes.

reaction | equation | compartment | EC | gene rule | PMID
rxn01639: N-Formimino-L-glutamate formiminohydrolase | L-Glutamate + Formamide => H2O + N-Formimino-L-glutamate | cytosol | 3.5.3.8 | peg.2203 | -
rxn01642: 4-imidazolone-5-propanoate amidohydrolase | H2O + 4-Imidazolone-5-propanoate => N-Formimino-L-glutamate | cytosol | 3.5.2.7 | peg.2200 | -
rxn02085: 4,5-Dihydro-4-oxo-5-imidazolepropanoate hydro-lyase | 4-Imidazolone-5-propanoate <=> H2O + Urocanate | cytosol | 4.2.1.49 | peg.2201 | -
rxn00867: L-Histidine ammonia-lyase | L-Histidine => NH3 + Urocanate | cytosol | 4.3.1.3 | peg.8 | -

Genes: peg.2203, peg.2200, peg.2201, peg.8